One subsystem of AUG15_reduced_model_CF_ZeLa_P2_Bio146 (LewisLabUCSD/iCHO3K), a genome-scale metabolic model of an organism or community that the file does not name: 8 reactions and 9 genes.

- h2o + NAD+ + 2,3,4,5-tetrahydropyridine-2-carboxylate <=> 2 H+ + NADH + l 2 aminoadipate 6 semialdehyde c6h11no3 in the cytosol. Delta-1-Piperideine-6-carboxylate dehydrogenase, encoded by Aldh7a1.
- H+ + h2o + 2,3,4,5-tetrahydropyridine-2-carboxylate <=> l 2 aminoadipate 6 semialdehyde c6h11no3 in the cytosol. AAPSAS, encoded by Aldh7a1.
- H+ + 2-oxoglutarate + NADPH + l-lysinium(1+) => h2o + NADP+ + l-saccharopinate(1-) in the mitochondrion. saccharopine dehydrogenase (NADP, L-lysine forming), mitochondrial (EC 1.5.1.8), encoded by Aass.
- h2o + NAD+ + l-saccharopinate(1-) <=> H+ + l-glutamate(1-) + NADH + l 2 aminoadipate 6 semialdehyde c6h11no3 in the mitochondrion. N6-(L-1,3-Dicarboxypropyl)-L-lysine:NAD+ oxidoreductase; N6-(L-1,3-Dicarboxypropyl)-L-lysine:NAD+ oxidoreductase (L-glutamate-forming) Lysine degradation EC:1.5.1.9, encoded by Sccpdh or Aass.
- h2o + NAD+ + l 2 aminoadipate 6 semialdehyde c6h11no3 => 2 H+ + NADH + l 2 aminoadipate c6h10no4 in the mitochondrion. L-aminoadipate-semialdehyde dehydrogenase (NADH), mitochondrial (EC 1.2.1.31), encoded by Aldh7a1.
- 2-oxoglutarate + l 2 aminoadipate c6h10no4 <=> l-glutamate(1-) + 2 oxoadipate c6h6o5 in the mitochondrion. 2-aminoadipate transaminase (EC 2.6.1.39), encoded by Aadat.
- CoA + NAD+ + 2 oxoadipate c6h6o5 => NADH + co2 + glutaryl coenzyme a in the mitochondrion. 2-Oxoadipate:lipoamde 2-oxidoreductase(decarboxylating and acceptor-succinylating) (mitochondria) (EC 1.2.1.52, 1.2.4.2, 1.8.1.4), encoded by (Ogdh and Dlst and Dld) or (Ogdhl and Dlst and Dld) or (Dhtkd1 and Dlst and Dld).
- h2o + NADP+ + l-saccharopinate(1-) => H+ + l-glutamate(1-) + NADPH + l 2 aminoadipate 6 semialdehyde c6h11no3 in the mitochondrion. saccharopine dehydrogenase (NAD, L-glutamate forming), mitochondrial (EC 1.5.1.10, 1.5.1.9), encoded by Sccpdh or Aass.

Subsystem: LYSINE METABOLISM